Pathway: Arginine and proline metabolism - Helicobacter pylori B8
KEGG pathway hpl00330
Organism: Helicobacter pylori B8 (Prokaryotes > Bacteria > Campylobacterota > Helicobacter)
Projected from a reference pathway through KEGG orthologs, so not all of it need apply to this organism.
Class: Metabolism > Amino acid metabolism

Proline degradation, proline => glutamate (module M00970, complete in this genome)
Step 1: L-Proline => (S)-1-Pyrroline-5-carboxylate. L-Proline + Quinone <=> (S)-1-Pyrroline-5-carboxylate + Hydroquinone (R01253, EC 1.5.5.2). Catalysed by RHH-type transcriptional regulator, proline utilization regulon repressor / proline dehydrogenase / delta 1-pyrroline-5-carboxylate dehydrogenase: putA (HPB8_1512).
Step 2: (S)-1-Pyrroline-5-carboxylate <=> L-Glutamate 5-semialdehyde. L-Glutamate 5-semialdehyde <=> (S)-1-Pyrroline-5-carboxylate + H2O (R03314). Non-enzymatic.
Step 3: L-Glutamate 5-semialdehyde => L-Glutamate. L-Glutamate 5-semialdehyde + NADP+ + H2O <=> L-Glutamate + NADPH + H+ (R13148, EC 1.2.1.88). Catalysed by RHH-type transcriptional regulator, proline utilization regulon repressor / proline dehydrogenase / delta 1-pyrroline-5-carboxylate dehydrogenase: putA.

Polyamine biosynthesis, arginine => agmatine => putrescine => spermidine (module M00133, partly present)
Step 1: L-Arginine => Agmatine. L-Arginine <=> Agmatine + CO2 (R00566, EC 4.1.1.19). Catalysed by arginine decarboxylase: speA (HPB8_472).
Step 2: Agmatine => Putrescine. Reaction R01157. No gene is listed for this step.
Step 3: New starting compound: S-Adenosyl-L-methionine => S-Adenosylmethioninamine. Reaction R00178. No gene is listed for this step.
Step 4: S-Adenosylmethioninamine + Putrescine => Spermidine. S-Adenosylmethioninamine + Putrescine <=> 5'-Methylthioadenosine + Spermidine (R01920, EC 2.5.1.16). Catalysed by spermidine synthase: speE (HPB8_1041).

Further reactions
(S)-1-Pyrroline-5-carboxylate <=> L-Proline. L-Proline + NADP+ <=> (S)-1-Pyrroline-5-carboxylate + NADPH + H+ (R01251, EC 1.5.1.2). Catalysed by pyrroline-5-carboxylate reductase: proC (HPB8_341).
(S)-1-Pyrroline-5-carboxylate <=> L-Proline. L-Proline + NAD+ <=> (S)-1-Pyrroline-5-carboxylate + NADH + H+ (R01248, EC 1.5.1.2). Catalysed by pyrroline-5-carboxylate reductase: proC.
L-Arginine => L-Ornithine. L-Arginine + H2O <=> L-Ornithine + Urea (R00551, EC 3.5.3.1). Catalysed by arginase: rocF (HPB8_1701).
4-Guanidinobutanamide => 4-Guanidinobutanoate. 4-Guanidinobutanamide + H2O <=> 4-Guanidinobutanoate + Ammonia (R03180, EC 3.5.1.4). Catalysed by amidase: aimE3 (HPB8_1268).
Agmatine => N-Carbamoylputrescine. Agmatine + H2O <=> N-Carbamoylputrescine + Ammonia (R01416, EC 3.5.3.12). Catalysed by agmatine deiminase: HPB8_1522, aguA (HPB8_1576).
N-Carbamoylputrescine => Putrescine. N-Carbamoylputrescine + H2O <=> Putrescine + CO2 + Ammonia (R01152, EC 3.5.1.53). Catalysed by N-carbamoylputrescine amidase: HPB8_964.
Carboxyspermidine => Spermidine. Carboxyspermidine <=> Spermidine + CO2 (R09081, EC 4.1.1.96). Catalysed by carboxynorspermidine decarboxylase: nspC (HPB8_1605).
Agmatine => N1-[(S)-3-amino-3-carboxypropyl]agmatine. N1-[(S)-3-amino-3-carboxypropyl]agmatine + NADP+ + H2O <=> Agmatine + L-Aspartate 4-semialdehyde + NADPH + H+ (R13291, EC 1.5.1.55). Catalysed by carboxyaminopropylagmatine dehydrogenase: lys1 (HPB8_22).
N1-[(S)-3-amino-3-carboxypropyl]agmatine => N1-(3-Aminopropyl)agmatine. N1-[(S)-3-amino-3-carboxypropyl]agmatine <=> N1-(3-Aminopropyl)agmatine + CO2 (R13284, EC 4.1.1.127). Catalysed by carboxyaminopropylagmatine decarboxylase: nspC.
L-Glutamate 5-semialdehyde => L-Glutamate. L-Glutamate 5-semialdehyde + NAD+ + H2O <=> L-Glutamate + NADH + H+ (R00245, EC 1.2.1.88). Catalysed by RHH-type transcriptional regulator, proline utilization regulon repressor / proline dehydrogenase / delta 1-pyrroline-5-carboxylate dehydrogenase: putA.
(S)-1-Pyrroline-5-carboxylate => L-Glutamate. (S)-1-Pyrroline-5-carboxylate + NAD+ + 2 H2O <=> L-Glutamate + NADH + H+ (R00707, EC 1.2.1.88). Catalysed by RHH-type transcriptional regulator, proline utilization regulon repressor / proline dehydrogenase / delta 1-pyrroline-5-carboxylate dehydrogenase: putA.
L-1-Pyrroline-3-hydroxy-5-carboxylate => Hydroxyproline. Hydroxyproline + NAD+ <=> L-1-Pyrroline-3-hydroxy-5-carboxylate + NADH + H+ (R03291, EC 1.5.1.2). Catalysed by pyrroline-5-carboxylate reductase: proC.
L-1-Pyrroline-3-hydroxy-5-carboxylate => Hydroxyproline. Hydroxyproline + NADP+ <=> L-1-Pyrroline-3-hydroxy-5-carboxylate + NADPH + H+ (R03293, EC 1.5.1.2). Catalysed by pyrroline-5-carboxylate reductase: proC.
L-4-Hydroxyglutamate semialdehyde => L-erythro-4-Hydroxyglutamate. L-erythro-4-Hydroxyglutamate + NADH + H+ <=> L-4-Hydroxyglutamate semialdehyde + NAD+ + H2O (R05051, EC 1.2.1.88). Catalysed by RHH-type transcriptional regulator, proline utilization regulon repressor / proline dehydrogenase / delta 1-pyrroline-5-carboxylate dehydrogenase: putA.
L-erythro-4-Hydroxyglutamate => (4R)-4-Hydroxy-2-oxoglutarate. L-erythro-4-Hydroxyglutamate + 2-Oxoglutarate <=> (4R)-4-Hydroxy-2-oxoglutarate + L-Glutamate (R05052, EC 2.6.1.1). Catalysed by aspartate aminotransferase: aspB3 (HPB8_876).
L-1-Pyrroline-3-hydroxy-5-carboxylate => L-erythro-4-Hydroxyglutamate. L-1-Pyrroline-3-hydroxy-5-carboxylate + NAD+ + 2 H2O <=> L-erythro-4-Hydroxyglutamate + NADH + H+ (R04444, EC 1.2.1.88). Catalysed by RHH-type transcriptional regulator, proline utilization regulon repressor / proline dehydrogenase / delta 1-pyrroline-5-carboxylate dehydrogenase: putA.
L-1-Pyrroline-3-hydroxy-5-carboxylate => L-erythro-4-Hydroxyglutamate. L-1-Pyrroline-3-hydroxy-5-carboxylate + NADP+ + 2 H2O <=> L-erythro-4-Hydroxyglutamate + NADPH + H+ (R04445, EC 1.2.1.88). Catalysed by RHH-type transcriptional regulator, proline utilization regulon repressor / proline dehydrogenase / delta 1-pyrroline-5-carboxylate dehydrogenase: putA.
Carboxynorspermidine => Norspermidine. Carboxynorspermidine <=> Norspermidine + CO2 (R09082, EC 4.1.1.96). Catalysed by carboxynorspermidine decarboxylase: nspC.

Compounds on the reference map, across all species
Peptide; S-Adenosyl-L-methionine; Pyruvate; L-Glutamate; Glyoxylate; L-Arginine; L-Ornithine; Urea; Putrescine; L-Proline; Agmatine; Sarcosine; p-Coumaroyl-CoA; Creatine; Spermidine; 4-Aminobutanoate; Feruloyl-CoA; 5-Aminopentanoate; N-Carbamoylputrescine; L-Aspartate 4-semialdehyde; Nitric oxide; 4-Aminobutyraldehyde; Guanidinoacetate; Spermine; D-Proline; Creatinine; Homocarnosine; 1,3-Diaminopropane; 4-Guanidinobutanoate; N-Carbamoylsarcosine; 5-Amino-2-oxopentanoic acid; S-Adenosylmethioninamine; Hydroxyproline; L-Glutamate 5-semialdehyde; N-Acetyl-L-glutamate 5-semialdehyde; Nopaline; Phosphocreatine; N-Methylhydantoin; 4-Guanidinobutanal; N-Acetylputrescine; 4-Acetamidobutanoate; 4-Guanidinobutanamide; Phosphoguanidinoacetate; L-Glutamyl 5-phosphate; N2-Succinyl-L-arginine; Norspermidine; N2-Succinyl-L-ornithine; 1-Pyrroline-2-carboxylate; 5-Guanidino-2-oxopentanoate; (S)-1-Pyrroline-5-carboxylate; Octopine; L-1-Pyrroline-3-hydroxy-5-carboxylate; trans-3-Hydroxy-L-proline; N-Succinyl-L-glutamate; N-Succinyl-L-glutamate 5-semialdehyde; N(omega)-Hydroxyarginine; N4-Acetylaminobutanal; L-4-Hydroxyglutamate semialdehyde; L-Arginine phosphate; (4R)-4-Hydroxy-2-oxoglutarate; L-erythro-4-Hydroxyglutamate; Feruloylputrescine; gamma-L-Glutamylputrescine; gamma-Glutamyl-gamma-aminobutyraldehyde; 4-(L-gamma-Glutamylamino)butanoate; Carboxyspermidine; Carboxynorspermidine; p-Coumaroylputrescine; cis-3-Hydroxy-L-proline; N1-(3-Aminopropyl)agmatine; N1-[(S)-3-amino-3-carboxypropyl]agmatine

Modules complete in this genome
Proline degradation, proline => glutamate (M00970)

Related pathways
Citrate cycle (TCA cycle); Arginine biosynthesis; Alanine, aspartate and glutamate metabolism; Glycine, serine and threonine metabolism; Cysteine and methionine metabolism; beta-Alanine metabolism; D-Amino acid metabolism; Glutathione metabolism; Glyoxylate and dicarboxylate metabolism; Butanoate metabolism; Pantothenate and CoA biosynthesis
